One subsystem of PlantCoreMetabolism v2.0.0 (sshameer/Sorghum), a genome-scale metabolic model of an organism or community that the file does not name: 3 reactions.

- 2 HYDROGEN-PEROXIDE => 2 H2O + OXYGEN-MOLECULE in the peroxisome. CATAL-RXN:Catalase (EC 1.11.1.6), no gene assigned.
- 2 SUPER-OXIDE + 2 H+ => HYDROGEN-PEROXIDE + OXYGEN-MOLECULE in the plastid. SUPEROX-DISMUT-RXN:Superoxide dismutase (EC 1.15.1.1), no gene assigned.
- 2 SUPER-OXIDE + 2 H+ => OXYGEN-MOLECULE + HYDROGEN-PEROXIDE in the cytoplasm. SUPEROX-DISMUT-RXN:Superoxide dismutase (EC 1.15.1.1), no gene assigned.

Subsystem: removalofsuperoxideradicals